One subsystem of akk_GCF_026072915.1 (Zhangjyfree/fast-mic-manuscript), a genome-scale metabolic model of an organism or community that the file does not name: 4 reactions and 2 genes.

1. UDPglucose 4-epimerase, EC 5.1.3.2
   UDP-glucose ⇌ UDP-galactose  (cytosol)
   Genes: NZ_AP025943_1_1523

2. UDP-D-galactopyranose furanomutase, EC 5.4.99.9
   UDP-galactose ⇌ UDP-D-galacto-1,4-furanose  (cytosol)
   Genes: NZ_AP025943_1_1524

3. UDP-N-acetyl-D-glucosamine 4-epimerase, EC 5.1.3.2
   UDP-N-acetylglucosamine ⇌ UDP-N-acetyl-D-galactosamine  (cytosol)
   Genes: NZ_AP025943_1_1523

4. dTDPglucose 4-epimerase, EC 5.1.3.2
   dTDPglucose ⇌ dTDP-galactose  (cytosol)
   Genes: NZ_AP025943_1_1523

Genes: NZ_AP025943_1_1523, NZ_AP025943_1_1524

Subsystem: mycolyl-arabinogalactan-peptidoglycan complex biosynthesis